One subsystem of Lactobacillus plantarum strain TMW 1.277 (Tjmoutinho/Lactobacillus), a genome-scale metabolic model of Lactiplantibacillus plantarum: 8 reactions and 13 genes.
The model file names no subsystems; reactions are grouped by the subsystem or pathway that their identifiers have in BiGG, VMH, KEGG or MetaCyc, so a group may be only a fragment of its pathway.

1. (S)-2-Methyl-3-oxopropanoyl-CoA:pyruvate carboxyltransferase, EC 2.1.3.1
   Pyruvate + D-methylmalonyl-CoA ⇌ Oxaloacetate + Propionyl-CoA  (cytosol)
   Genes: 1590_._470_._peg_._2268

2. Malonyl-CoA:pyruvate carboxytransferase, EC 2.1.3.1
   Pyruvate + Malonyl-CoA ⇌ Acetyl-CoA + Oxaloacetate  (cytosol)
   Genes: 1590_._470_._peg_._2268

3. propanoyl-CoA:formate C-propanoyltransferase, EC 2.3.1.-, 2.3.1.54
   CoA + 2-Oxobutyrate ⇌ Formate + Propionyl-CoA  (cytosol)
   Genes: 1590_._470_._peg_._2796

4. propanoyl-CoA:phosphate propanoyltransferase, EC 2.3.1.-, 2.3.1.222, 2.3.1.8
   Phosphate + Propionyl-CoA ⇌ CoA + Propionyl phosphate  (cytosol)
   Genes: 1590_._470_._peg_._674

5. ATP:propanoate phosphotransferase, EC 2.7.2.1, 2.7.2.15
   ATP + Propionate ⇌ ADP + Propionyl phosphate  (cytosol)
   Genes: 1590_._470_._peg_._1866 or 1590_._470_._peg_._187 or 1590_._470_._peg_._263

6. 3-oxopropanoate:NADP+ oxidoreductase (CoA-malonylating), EC 1.2.1.-, 1.2.1.18, 1.2.1.75
   NADP + CoA + 3-Oxopropanoate ⇌ NADPH + H+ + Malonyl-CoA  (cytosol)
   Genes: 1590_._470_._peg_._2172

7. Propane-1,3-diol:NAD+ 1-oxidoreductase, EC 1.1.1.1, 1.1.1.202
   NADH + H+ + Propanal ⇌ NAD + Optal  (cytosol)
   Genes: 1590_._470_._peg_._2585

8. 2-Hydroxybutyrate:NAD+ oxidoreductase, EC 1.1.1.27
   NAD + 2-Hydroxybutyrate ⇌ NADH + H+ + 2-Oxobutyrate  (cytosol)
   Genes: 1590_._470_._peg_._1047 or 1590_._470_._peg_._1964 or 1590_._470_._peg_._308 or 1590_._470_._peg_._484 or 1590_._470_._peg_._935

Subsystem: Propanoate metabolism